Pathway: Sulfur cycle - Trichoderma atroviride
KEGG pathway tatv01320
Organism: Trichoderma atroviride (Eukaryotes > Fungi > Ascomycetes > Sordariomycetes)
Projected from a reference pathway through KEGG orthologs, so not all of it need apply to this organism.
Class: Pathway map

Assimilatory sulfate reduction, sulfate => H2S (module M00176, complete in this genome)
Step 1: Sulfate => Adenylyl sulfate. ATP + Sulfate <=> Diphosphate + Adenylyl sulfate (R00529, EC 2.7.7.4). Catalysed by sulfate adenylyltransferase: TrAtP1_001920 (25781851).
Step 2: Adenylyl sulfate => 3'-Phosphoadenylyl sulfate. ATP + Adenylyl sulfate <=> ADP + 3'-Phosphoadenylyl sulfate (R00509, EC 2.7.1.25). Catalysed by adenylylsulfate kinase: TrAtP1_007962 (25785696).
Step 3: 3'-Phosphoadenylyl sulfate => Sulfite. Thioredoxin + 3'-Phosphoadenylyl sulfate <=> Thioredoxin disulfide + Sulfite + Adenosine 3',5'-bisphosphate (R02021, EC 1.8.4.8). Catalysed by phosphoadenosine phosphosulfate reductase: TrAtP1_012840 (25781374).
Step 4: Sulfite => Hydrogen sulfide. Hydrogen sulfide + 3 NADP+ + 3 H2O <=> Sulfite + 3 NADPH + 3 H+ (R00858, EC 1.8.1.2). Catalysed by sulfite reductase (NADPH) flavoprotein alpha-component: TrAtP1_008612 (25777993); sulfite reductase (NADPH) hemoprotein beta-component: TrAtP1_005810 (90959804).

Further reactions
Hydrogen sulfide => L-Cysteine. O-Acetyl-L-serine + Hydrogen sulfide <=> L-Cysteine + Acetate (R00897, EC 2.5.1.47). Catalysed by cysteine synthase: TrAtP1_004566 (25775936), TrAtP1_006483 (25776212), TrAtP1_007250 (25784608); O-acetylhomoserine/O-acetylserine sulfhydrylase: TrAtP1_005603 (25777383), TrAtP1_005203 (25786586).

Modules complete in this genome
Assimilatory sulfate reduction, sulfate => H2S (M00176)
